Cardiolipin Biosynthesis CL(18:0/22:6(4Z,7Z,10Z,13Z,16Z,19Z)/22:5(7Z,10Z,13Z,16Z,19Z)/22:5(4Z,7Z,10Z,13Z,16Z)) (SMP0078601, PW079617)

Organism: Bos taurus
Category: Metabolite Pathway / Metabolic
Propagated by homology from SMP0028403

Description
Cardiolipin (CL) is an important component of the inner mitochondrial membrane where it constitutes about 20% of the total lipid composition. It is essential for the optimal function of numerous enzymes that are involved in mitochondrial energy metabolism. (Wikipedia) Cardiolipin biosynthesis occurs mainly in the mitochondria, but there also exists an alternative synthesis route for CDP-diacylglycerol that takes place in the endoplasmic reticulum. This second route may supplement this pathway. All membrane-localized enzymes are coloured dark green in the image. First, dihydroxyacetone phosphate (or glycerone phosphate) from glycolysis is used by the cytosolic enzyme glycerol-3-phosphate dehydrogenase [NAD(+)] to synthesize sn-glycerol 3-phosphate. Second, the mitochondrial outer membrane enzyme glycerol-3-phosphate acyltransferase esterifies an acyl-group to the sn-1 position of sn-glycerol 3-phosphate to form 1-acyl-sn-glycerol 3-phosphate (lysophosphatidic acid or LPA). Third, the enzyme 1-acyl-sn-glycerol-3-phosphate acyltransferase converts LPA into phosphatidic acid (PA or 1,2-diacyl-sn-glycerol 3-phosphate) by esterifying an acyl-group to the sn-2 position of the glycerol backbone. PA is then transferred to the inner mitochondrial membrane to continue cardiolipin synthesis. Fourth, magnesium-dependent phosphatidate cytidylyltransferase catalyzes the conversion of PA into CDP-diacylglycerol. Fifth, CDP-diacylglycerol--glycerol-3-phosphate 3-phosphatidyltransferase synthesizes phosphatidylglycerophosphate (PGP). Sixth, phosphatidylglycerophosphatase and protein-tyrosine phosphatase dephosphorylates PGP to form phosphatidylglycerol (PG). Last, cardiolipin synthase catalyzes the synthesis of cardiolipin by transferring a phosphatidyl group from a second CDP-diacylglycerol to PG. It requires a divalent metal cation cofactor.

Reactions
1. NADH + Dihydroxyacetone phosphate + Hydrogen Ion => NAD + Glycerol 3-phosphate; catalysed by Glycerol-3-phosphate dehydrogenase [NAD(+)], cytoplasmic (GPD1)
2. Stearoyl-CoA + Glycerol 3-phosphate => Coenzyme A + LPA(18:0/0:0); catalysed by Dihydroxyacetone phosphate acyltransferase (GNPAT)
3. Docosahexaenoyl-CoA + LPA(18:0/0:0) => Coenzyme A + PA(18:0/22:6(4Z,7Z,10Z,13Z,16Z,19Z)); catalysed by 1-acyl-sn-glycerol-3-phosphate acyltransferase delta (AGPAT4)
4. Transport: PA(18:0/22:6(4Z,7Z,10Z,13Z,16Z,19Z)) [Mitochondrial Outer Membrane] => PA(18:0/22:6(4Z,7Z,10Z,13Z,16Z,19Z)) [Mitochondrial Inner Membrane]
5. Cytidine triphosphate + PA(18:0/22:6(4Z,7Z,10Z,13Z,16Z,19Z)) => CDP-DG(18:0/22:6(4Z,7Z,10Z,13Z,16Z,19Z)) + Pyrophosphate; catalysed by Phosphatidate cytidylyltransferase 2 (CDS2); EC 2.7.7.41
6. CDP-DG(18:0/22:6(4Z,7Z,10Z,13Z,16Z,19Z)) + Glycerol 3-phosphate => Cytidine monophosphate + PGP(18:0/22:6(4Z,7Z,10Z,13Z,16Z,19Z)); catalysed by CDP-diacylglycerol--glycerol-3-phosphate 3-phosphatidyltransferase, mitochondrial (PGS1); EC 2.7.8.5
7. Water + PGP(18:0/22:6(4Z,7Z,10Z,13Z,16Z,19Z)) => PG(18:0/22:6(4Z,7Z,10Z,13Z,16Z,19Z)) + Phosphate; catalysed by Protein tyrosine phosphatase, mitochondrial 1 (PTPMT1)
8. PG(18:0/22:6(4Z,7Z,10Z,13Z,16Z,19Z)) + CDP-DG(22:5(7Z,10Z,13Z,16Z,19Z)/22:5(4Z,7Z,10Z,13Z,16Z)) => Cytidine monophosphate + CL(18:0/22:6(4Z,7Z,10Z,13Z,16Z,19Z)/22:5(7Z,10Z,13Z,16Z,19Z)/22:5(4Z,7Z,10Z,13Z,16Z)); catalysed by CRLS1 protein (CRLS1)

Linked pathways
Glycolysis via Dihydroxyacetone phosphate

Proteins
Glycerol-3-phosphate dehydrogenase [NAD(+)], cytoplasmic (GPD1, Q5EA88); Phosphatidate cytidylyltransferase 2 (CDS2, A0JNC1); Dihydroxyacetone phosphate acyltransferase (GNPAT, A4IF87); CDP-diacylglycerol--glycerol-3-phosphate 3-phosphatidyltransferase, mitochondrial (PGS1, Q2KJ28); CRLS1 protein (CRLS1, A5PJS7); Protein tyrosine phosphatase, mitochondrial 1 (PTPMT1, Q2NKZ7); 1-acyl-sn-glycerol-3-phosphate acyltransferase delta (AGPAT4, Q5E9R2)

Metabolites
CDP-DG(18:0/22:6(4Z,7Z,10Z,13Z,16Z,19Z)); CDP-DG(22:5(7Z,10Z,13Z,16Z,19Z)/22:5(4Z,7Z,10Z,13Z,16Z)); CL(18:0/22:6(4Z,7Z,10Z,13Z,16Z,19Z)/22:5(7Z,10Z,13Z,16Z,19Z)/22:5(4Z,7Z,10Z,13Z,16Z)); Coenzyme A; Cytidine monophosphate; Cytidine triphosphate; Dihydroxyacetone phosphate; Docosahexaenoyl-CoA; Glycerol 3-phosphate; Hydrogen Ion; LPA(18:0/0:0); NAD; NADH; PA(18:0/22:6(4Z,7Z,10Z,13Z,16Z,19Z)); PG(18:0/22:6(4Z,7Z,10Z,13Z,16Z,19Z)); PGP(18:0/22:6(4Z,7Z,10Z,13Z,16Z,19Z)); Phosphate; Pyrophosphate; Stearoyl-CoA; Water

References
PMID 22409430, PMID 16305752, PMID 19393038